Nitrogen metabolism in Bacillus cereus VD107
Subsystem of AGORA2 Bacillus cereus VD107, a genome-scale metabolic model of Bacillus cereus VD107, version 2.01. It holds 3 reactions and 3 genes.

1. NADH:hydroxylamine oxidoreductase (HAMNOR)
   Water + Nicotinamide adenine dinucleotide + Ammonium ⇌ 2 proton + Hydroxylamine + Nicotinamide adenine dinucleotide - reduced  (cytosol)
   Genes: WP_002172749.1 or IIM_RS11755

2. nitric oxide dioxygenase (NODOx), EC 1.14.12.17
   Nicotinamide adenine dinucleotide - reduced + 2 Nitric oxide + 2 O2 → proton + Nicotinamide adenine dinucleotide + 2 Nitrate  (cytosol)
   Genes: 1053229.3.692_87.peg

3. nitric oxide dioxygenase (NODOy), EC 1.14.12.17
   Nicotinamide adenine dinucleotide phosphate - reduced + 2 Nitric oxide + 2 O2 → proton + Nicotinamide adenine dinucleotide phosphate + 2 Nitrate  (cytosol)
   Genes: 1053229.3.692_87.peg